A KEGG organism pathway
Organism: Neorhizobium sp. NCHU2750 (Prokaryotes > Bacteria > Alphaproteobacteria > Neorhizobium)
Genes are placed on KEGG's reference pathway by orthology. The organism may not use every step.

Reactions
L-Methionine => S-Adenosyl-L-methionine. Orthophosphate + Diphosphate + S-Adenosyl-L-methionine <=> ATP + L-Methionine + H2O (R00177, EC 2.5.1.6). Catalysed by S-adenosylmethionine synthetase: metK (NCHU2750_00480).
cis-beta-D-Glucosyl-2-hydroxycinnamate => cis-2-Hydroxycinnamate. cis-beta-D-Glucosyl-2-hydroxycinnamate + H2O <=> cis-2-Hydroxycinnamate + D-Glucose (R04998, EC 3.2.1.21). Catalysed by beta-glucosidase: bglX (NCHU2750_50360); beta-glucosidase: bglB (NCHU2750_29230).
3-Dehydroshikimate => 3,5-Dehydroshikimate. 3-Dehydroshikimate + NADP+ <=> 3,5-Dehydroshikimate + NADPH + H+ (R12885, EC 1.1.1.25). Catalysed by shikimate dehydrogenase: aroE (NCHU2750_37260).

Name of this pathway: Biosynthesis of various plant secondary metabolites - Neorhizobium sp. NCHU2750
KEGG pathway nen00999
Class: Metabolism > Biosynthesis of other secondary metabolites
